model_spneumoniaeR6 (BioSystemsUM/biomeneco): Pentose phosphate pathway
Organism: an organism or community that the file does not name
16 reactions and 19 genes.

1. 2-Deoxy-D-ribose1-phosphate<=>2-Deoxy-D-ribose5-phosphate, EC 5.4.2.7
   2-Deoxy-D-ribose 1-phosphate ⇌ 2-Deoxy-D-ribose 5-phosphate  (inlasmic)
   Genes: deoB [spr0732]
   KEGG R02749

2. 2-Deoxy-D-ribose5-phosphate<=>D-Glyceraldehyde3-phosphate+Acetaldehyde, EC 4.1.2.4
   2-Deoxy-D-ribose 5-phosphate ⇌ D-Glyceraldehyde 3-phosphate + Acetaldehyde  (inlasmic)
   Genes: deoC [spr0745]
   KEGG R01066

3. beta-D-Fructose1,6-bisphosphate<=>Glyceronephosphate+D-Glyceraldehyde3-phosphate, EC 4.1.2.13
   beta-D-Fructose 1,6-bisphosphate ⇌ D-Glyceraldehyde 3-phosphate + Glycerone phosphate  (inlasmic)
   Genes: fba [spr0530]
   KEGG R01070

4. D-Ribose5-phosphate+D-Xylulose5-phosphate<=>Sedoheptulose7-phosphate+D-Glyceraldehyde3-phosphate, EC 2.2.1.1
   D-Xylulose 5-phosphate + D-Ribose 5-phosphate ⇌ D-Glyceraldehyde 3-phosphate + Sedoheptulose 7-phosphate  (inlasmic)
   Genes: tktN [spr1937] or tktA [spr1841] or tktC [spr1936]
   KEGG R01641

5. beta-D-Fructose6-phosphate+D-Glyceraldehyde3-phosphate<=>D-Erythrose4-phosphate+D-Xylulose5-phosphate, EC 2.2.1.1
   D-Glyceraldehyde 3-phosphate + beta-D-Fructose 6-phosphate ⇌ D-Erythrose 4-phosphate + D-Xylulose 5-phosphate  (inlasmic)
   Genes: tktN [spr1937]
   KEGG R01830

6. D-Ribulose5-phosphate<=>D-Xylulose5-phosphate, EC 5.1.3.1
   D-Ribulose 5-phosphate ⇌ D-Xylulose 5-phosphate  (inlasmic)
   Genes: rpe [spr1797]
   KEGG R01529

7. Sedoheptulose7-phosphate+D-Glyceraldehyde3-phosphate<=>D-Erythrose4-phosphate+beta-D-Fructose6-phosphate, EC 2.2.1.2
   D-Glyceraldehyde 3-phosphate + Sedoheptulose 7-phosphate ⇌ D-Erythrose 4-phosphate + beta-D-Fructose 6-phosphate  (inlasmic)
   Genes: talC [spr0233]
   KEGG R01827

8. ATP+beta-D-Fructose6-phosphate=>ADP+beta-D-Fructose1,6-bisphosphate, EC 2.7.1.11
   beta-D-Fructose 6-phosphate + ATP → ADP + beta-D-Fructose 1,6-bisphosphate  (inlasmic)
   Genes: pfkA [spr0796] or fruB [spr0779] or lacC [spr1074]
   KEGG R04779

9. alpha-D-Glucose6-phosphate<=>beta-D-Fructose6-phosphate, EC 5.3.1.9
   alpha-D-Glucose 6-phosphate ⇌ beta-D-Fructose 6-phosphate  (inlasmic)
   Genes: pgi [spr1882]
   KEGG R02740

10. alpha-D-Glucose6-phosphate<=>beta-D-Glucose6-phosphate, EC 5.1.3.15, 5.3.1.9
   alpha-D-Glucose 6-phosphate ⇌ beta-D-Glucose 6-phosphate  (inlasmic)
   Genes: pgi [spr1882]
   KEGG R02739

11. beta-D-Glucose6-phosphate+NADP+=>D-Glucono-1,5-lactone6-phosphate+NADPH+H+, EC 1.1.1.49
   NADP+ + beta-D-Glucose 6-phosphate → H+ + D-Glucono-1,5-lactone 6-phosphate + NADPH  (inlasmic)
   Genes: zwf [spr1122]
   KEGG R02736

12. D-Glucono-1,5-lactone6-phosphate+H2O=>6-Phospho-D-gluconate, EC 3.1.1.31
   H2O + D-Glucono-1,5-lactone 6-phosphate → 6-Phospho-D-gluconate  (inlasmic)
   Genes: spr1358
   KEGG R02035

13. 6-Phospho-D-gluconate+NADP+=>D-Ribulose5-phosphate+CO2+NADPH+H+, EC 1.1.1.44
   NADP+ + 6-Phospho-D-gluconate → D-Ribulose 5-phosphate + H+ + NADPH + CO2  (inlasmic)
   Genes: gnd [spr0335]
   KEGG R01528

14. D-Ribulose5-phosphate<=>D-Ribose5-phosphate
   D-Ribulose 5-phosphate ⇌ D-Ribose 5-phosphate  (inlasmic)
   Genes: spr0731
   KEGG R01056

15. ATP+D-Ribose5-phosphate=>AMP+5-Phospho-alpha-D-ribose1-diphosphate, EC 2.7.6.1
   ATP + D-Ribose 5-phosphate → 5-Phospho-alpha-D-ribose 1-diphosphate + AMP  (inlasmic)
   Genes: prsA [spr0028] or prs [spr1002]
   KEGG R01049

16. D-Ribose5-phosphate<=>alpha-D-Ribose1-phosphate, EC 5.4.2.2, 5.4.2.7
   D-Ribose 5-phosphate ⇌ alpha-D-Ribose 1-phosphate  (inlasmic)
   Genes: pgm [spr1351] or deoB [spr0732]
   KEGG R01057